universe_cyanobacteria (cdanielmachado/carveme): Galactose metabolism
Organism: an organism or community that the file does not name
7 reactions.
The model file names no subsystems; reactions are grouped by the subsystem or pathway that their identifiers have in BiGG, VMH, KEGG or MetaCyc, so a group may be only a fragment of its pathway.

1. Galactose-6-phosphate isomerase
   D-Galactose 6-phosphate <=> D-Tagatose 6-phosphate  (cytosol)

2. CT6PT
   CTP + D-Tagatose 6-phosphate => CDP + H+ + D-Tagatose 1,6-biphosphate  (cytosol)

3. IT6PT
   ITP + D-Tagatose 6-phosphate => H+ + IDP + D-Tagatose 1,6-biphosphate  (cytosol)

4. UT6PT
   D-Tagatose 6-phosphate + UTP => H+ + D-Tagatose 1,6-biphosphate + UDP  (cytosol)

5. Aldose 1-epimerase (galactose), EC 5.1.3.3
   Beta D-Galactose => D-Galactose  (cytosol)

6. Galactose 1 phosphate uridylyltransferase, EC 2.7.7.10, 2.7.7.64
   Alpha-D-Galactose 1-phosphate + H+ + UTP <=> Diphosphate + UDPgalactose  (cytosol)

7. Raffinose galactohydrolase, EC 3.2.1, 3.2.1.22
   H2O + Raffinose => D-Galactose + Sucrose  (cytosol)